One carbon pool by folate - Curtobacterium sp. SGAir0471
KEGG pathway cug00670
Organism: Curtobacterium sp. SGAir0471 (Prokaryotes > Bacteria > Actinomycetota > Curtobacterium)
Genes are placed on KEGG's reference pathway by orthology. The organism may not use every step.
Class: Metabolism > Metabolism of cofactors and vitamins

[Methionine degradation (module M00035, partly present)]
1) L-Methionine => S-Adenosyl-L-methionine. Orthophosphate + Diphosphate + S-Adenosyl-L-methionine <=> ATP + L-Methionine + H2O (R00177, EC 2.5.1.6). Catalysed by S-adenosylmethionine synthetase: C1N91_08865.
2) S-Adenosyl-L-methionine => S-Adenosyl-L-homocysteine. Reaction R04858. No gene is listed for this step.
3) S-Adenosyl-L-homocysteine => L-Homocysteine. S-Adenosyl-L-homocysteine + H2O <=> Adenosine + L-Homocysteine (R00192, EC 3.13.2.1). Catalysed by adenosylhomocysteinase: C1N91_10345, C1N91_14275.
4) L-Serine + L-Homocysteine => L-Cystathionine. L-Serine + L-Homocysteine <=> L-Cystathionine + H2O (R01290, EC 4.2.1.22). Catalysed by cystathionine beta-synthase: C1N91_11055.

[C1-unit interconversion, prokaryotes (module M00140, partly present)]
1) Tetrahydrofolate <=> 5,10-Methylenetetrahydrofolate. 5,10-Methylenetetrahydrofolate + Glycine + H2O <=> Tetrahydrofolate + L-Serine (R00945, EC 2.1.2.1). Catalysed by glycine hydroxymethyltransferase: C1N91_14725.
2) 5,10-Methylenetetrahydrofolate <=> 5,10-Methenyltetrahydrofolate. 5,10-Methylenetetrahydrofolate + NADP+ <=> 5,10-Methenyltetrahydrofolate + NADPH (R01220, EC 1.5.1.5). Catalysed by methylenetetrahydrofolate dehydrogenase (NADP+) / methenyltetrahydrofolate cyclohydrolase: C1N91_14720.
3) 5,10-Methenyltetrahydrofolate <=> 10-Formyltetrahydrofolate. 5,10-Methenyltetrahydrofolate + H2O <=> 10-Formyltetrahydrofolate + H+ (R01655, EC 3.5.4.9). Catalysed by methylenetetrahydrofolate dehydrogenase (NADP+) / methenyltetrahydrofolate cyclohydrolase: C1N91_14720.
4) 10-Formyltetrahydrofolate <=> Tetrahydrofolate. Reaction R00943. No gene is listed for this step.

[Further reactions]
* Tetrahydrofolate <=> 5,10-Methylenetetrahydrofolate. [Protein]-S8-aminomethyldihydrolipoyllysine + Tetrahydrofolate <=> Dihydrolipoylprotein + 5,10-Methylenetetrahydrofolate + Ammonia (R04125, EC 2.1.2.10). Catalysed by glycine cleavage system T protein (aminomethyltransferase): gcvT (C1N91_03970).
* 5,10-Methylenetetrahydrofolate <=> Dihydrofolate. dUMP + 5,10-Methylenetetrahydrofolate <=> Dihydrofolate + dTMP (R02101, EC 2.1.1.45). Catalysed by thymidylate synthase: C1N91_05245.
* Dihydrofolate <=> Tetrahydrofolate. Tetrahydrofolate + NAD+ <=> Dihydrofolate + NADH + H+ (R00936, EC 1.5.1.3). Catalysed by dihydrofolate reductase: C1N91_05250.
* Dihydrofolate <=> Tetrahydrofolate. Tetrahydrofolate + NADP+ <=> Dihydrofolate + NADPH + H+ (R00939, EC 1.5.1.3). Catalysed by dihydrofolate reductase: C1N91_05250.
* 5,10-Methenyltetrahydrofolate => Folinic acid. Folinic acid <=> 5,10-Methenyltetrahydrofolate + H2O (R02300, EC 2.1.2.10). Catalysed by glycine cleavage system T protein (aminomethyltransferase): gcvT.
* Folinic acid => 5,10-Methenyltetrahydrofolate. ATP + Folinic acid + H+ <=> ADP + Orthophosphate + 5,10-Methenyltetrahydrofolate (R02301, EC 6.3.3.2). Catalysed by 5-formyltetrahydrofolate cyclo-ligase: C1N91_14195.
* 5,10-Methenyltetrahydrofolate => Tetrahydrofolate. 5'-Phosphoribosylglycinamide + 5,10-Methenyltetrahydrofolate + H2O <=> 5'-Phosphoribosyl-N-formylglycinamide + Tetrahydrofolate (R04326, EC 2.1.2.2). Catalysed by phosphoribosylglycinamide formyltransferase 1: C1N91_14920.
* 10-Formyltetrahydrofolate => Tetrahydrofolate. 10-Formyltetrahydrofolate + H2O <=> Formate + Tetrahydrofolate (R00944, EC 3.5.1.10). Catalysed by formyltetrahydrofolate deformylase: purU (C1N91_14760).
* 10-Formyltetrahydrofolate <=> Tetrahydrofolate. 10-Formyltetrahydrofolate + 5'-Phosphoribosylglycinamide <=> Tetrahydrofolate + 5'-Phosphoribosyl-N-formylglycinamide (R04325, EC 2.1.2.2). Catalysed by phosphoribosylglycinamide formyltransferase 1: C1N91_14920.
* 10-Formyltetrahydrofolate <=> Tetrahydrofolate. 10-Formyltetrahydrofolate + 1-(5'-Phosphoribosyl)-5-amino-4-imidazolecarboxamide <=> Tetrahydrofolate + 1-(5'-Phosphoribosyl)-5-formamido-4-imidazolecarboxamide (R04560, EC 2.1.2.3). Catalysed by phosphoribosylaminoimidazolecarboxamide formyltransferase / IMP cyclohydrolase: purH (C1N91_14915).
* Folate => Tetrahydrofolate. Tetrahydrofolate + 2 NAD+ <=> Folate + 2 NADH + 2 H+ (R00937, EC 1.5.1.3). Catalysed by dihydrofolate reductase: C1N91_05250.
* Folate => Tetrahydrofolate. Tetrahydrofolate + 2 NADP+ <=> Folate + 2 NADPH + 2 H+ (R00940, EC 1.5.1.3). Catalysed by dihydrofolate reductase: C1N91_05250.
* Folate <=> Dihydrofolate. Dihydrofolate + NAD+ <=> Folate + NADH + H+ (R02235, EC 1.5.1.3). Catalysed by dihydrofolate reductase: C1N91_05250.
* Folate <=> Dihydrofolate. Dihydrofolate + NADP+ <=> Folate + NADPH + H+ (R02236, EC 1.5.1.3). Catalysed by dihydrofolate reductase: C1N91_05250.

[Other genes on the map]
* gcvP (C1N91_03980): glycine dehydrogenase (aminomethyl-transferring) [K00281; EC 1.4.4.2]
* lpdA (C1N91_07055): dihydrolipoyl dehydrogenase [K00382; EC 1.8.1.4]
* gcvH (C1N91_03975): glycine cleavage system protein H [K02437]

[Modules complete in this genome]
* Glycine cleavage system (M00621)
